Nostoc-punctiforme (paromita98/RECONSTRUCTION-OF-GENOME-SCALE-METABOLIC-MODEL): aspirin triggered resolvin D biosynthesis
Organism: Nostoc punctiforme
3 reactions and 2 genes.

1. Arachidonate:oxygen 5-oxidoreductase, EC 1.13.11.34
   O2 + Arachidonate => 5(S)-HPETE  (cytosol)
   Genes: NC_010628_1_664125_662707 or NC_010628_1_8104099_8105916

2. arachidonate:oxygen 5-oxidoreductase, EC 1.13.11.34
   5(S)-HPETE => H2O + LTA4  (cytosol)
   Genes: NC_010628_1_664125_662707 or NC_010628_1_8104099_8105916

3. Arachidonate 5-lipoxygenase, EC 1.13.11.34
   O2 + Arachidonate => H2O + LTA4  (cytosol)
   Genes: NC_010628_1_664125_662707 or NC_010628_1_8104099_8105916

Genes: NC_010628_1_664125_662707, NC_010628_1_8104099_8105916